One subsystem of LPL_RA10 (Devlin-Moyer/macaw), a genome-scale metabolic model of Lactiplantibacillus plantarum WCFS1: 10 reactions and 12 genes.

1. enolase;phosphoglycerate enolase;phosphopyruvate hydratase, EC 4.2.1.11
   2-phospho-D-glycerate ⇌ phosphoenolpyruvate + H2O  (system)
   Genes: lp_0792 or lp_1920

2. pyruvate kinase, EC 2.7.1.40
   ADP + phosphoenolpyruvate + H+ → ATP + pyruvate  (system)
   Genes: lp_1897

3. alpha-D-glucopyranose 6-kinase;ATP:D-glucose 6-phosphotransferase;glucokinase;hexokinase, EC 2.7.1.1, 2.7.1.2
   ATP + D-Glucose → ADP + D-glucose-6-phosphate + H+  (system)
   Genes: lp_1573

4. phosphoglucose isomerase;glucose-6-phosphate isomerase;Glucose-6-phosphate isomerase;glucose 6-phosphate isomerase;phosphohexose isomerase, EC 5.3.1.9
   D-glucose-6-phosphate ⇌ beta-D-fructofuranose 6-phosphate  (system)
   Genes: lp_2502

5. 6-phosphofructokinase;6-phosphofructose kinase, EC 2.7.1.11
   ATP + beta-D-fructofuranose 6-phosphate → ADP + fructose 1,6-bisphosphate + H+  (system)
   Genes: lp_1898

6. D-fructose-1,6-bisphosphate D-glyceraldehyde-3-phosphate-lyase (glycerone-phosphate-forming);fructose-bisphosphate aldolase;fructose bisphosphate aldolase;fructose-1,6-bisphosphate aldolase;fructose-1,6-biphosphate aldolase;fructose-1,6-phosphate aldolase, EC 4.1.2.13
   fructose 1,6-bisphosphate ⇌ glycerone phosphate + D-glyceraldehyde 3-phosphate  (system)
   Genes: lp_0330

7. triosephosphate isomerase;triose-phosphate isomerase;D-glyceraldehyde-3-phosphate aldose-ketose-isomerase;triose phosphate isomerase, EC 5.3.1.1
   D-glyceraldehyde 3-phosphate ⇌ glycerone phosphate  (system)
   Genes: lp_0791

8. glyceraldehyde-3-phosphate dehydrogenase;glyceraldehyde 3-phosphate dehydrogenase;NAD+-dependent glyceraldehyde-3-phosphate dehydrogenase;NAD-dependent glyceraldehyde-3-phosphate dehydrogenase, EC 1.2.1.12
   D-glyceraldehyde 3-phosphate + NAD+ + phosphate ⇌ 3-phospho-D-glyceroyl-phosphate + NADH + H+  (system)
   Genes: lp_0789

9. phosphoglycerate kinase;3-phosphoglycerate kinase, EC 2.7.2.3
   ATP + 3-phospho-D-glycerate ⇌ ADP + 3-phospho-D-glyceroyl-phosphate  (system)
   Genes: lp_0790

10. 2,3-bisphosphoglycerate-dependent phosphoglycerate mutase, EC 5.4.2.11
   2-phospho-D-glycerate ⇌ 3-phospho-D-glycerate  (system)
   Genes: lp_0597 or lp_3170

Genes: lp_1898, lp_0790, lp_0791, lp_0330, lp_2502, lp_0792, lp_1920, lp_1573, lp_1897, lp_0789, lp_0597, lp_3170

Subsystem: glycolysis III (from glucose)